Pyrimidine catabolism in Lactobacillus rhamnosus ATCC 8530
Subsystem of AGORA2 Lactobacillus rhamnosus ATCC 8530, a genome-scale metabolic model of Lactobacillus rhamnosus ATCC 8530, version 2.01. It holds 8 reactions and 12 genes.
Reactions are grouped by the subsystem they have in other AGORA2 strains.

- 2-Deoxy-5-hydroxymethylcytidine-5-diphosphate + ATP <-> 2-Deoxy-5-hydroxymethylcytidine-5-triphosphate + ADP in the cytoplasm. ATP:2-deoxy-5-hydroxymethylcytidine-5-diphosphate phosphotransferase, encoded by ndk.
- dCMP + Water + proton -> dUMP + Ammonium in the cytoplasm. dCMP deaminase irreversible, encoded by LRHK_RS06720.
- dCTP + 2 Water -> dUMP + Ammonium + Diphosphate in the cytoplasm. dCTP aminohydrolase (dUMP-forming), encoded by WP_005687660.1 or LRHK_RS06880.
- Deoxycytidine + Water + proton -> Deoxyuridine + Ammonium in the cytoplasm. Deoxycytidine Deaminase (EC 3.5.4.5), encoded by WP_005687660.1 or LRHK_RS06880 or LRHK_RS07495.
- dUTP + Water -> dUMP + proton + Diphosphate in the cytoplasm. DUTP Diphosphatase (EC 3.6.1.-, 3.6.1.23, 3.6.1.9), encoded by LRHK_RS10545 or LRHK_RS04075 or EL173_RS04735.
- Cytidine + Water + proton -> Ammonium + Uridine in the cytoplasm. Cytidine Deaminase (EC 3.5.4.5), encoded by LRHK_RS06880 or WP_005687660.1 or LRHK_RS07495.
- hydrogenphosphate + Uridine <-> alpha-D-Ribose 1-phosphate + uracil in the cytoplasm. Pyrimidine-Nucleoside Phosphorylase (Uracil) (EC 2.4.2.2, 2.4.2.3), encoded by LRHK_RS09925 or EL173_RS11280 or EL173_RS12045 or LRHK_RS10630.
- cytosine + alpha-D-Ribose 1-phosphate <-> Cytidine + hydrogenphosphate in the cytoplasm. pyrimidine nucleoside phosphorylase cytosine (EC 2.4.2.2), encoded by LRHK_RS09925 or EL173_RS11280.

Genes: ndk, LRHK_RS06880, WP_005687660.1, LRHK_RS07495, LRHK_RS06720, LRHK_RS10545, LRHK_RS04075, EL173_RS04735, LRHK_RS09925, EL173_RS11280, EL173_RS12045, LRHK_RS10630